Vitamin B12 metabolism in Escherichia coli KTE5
Subsystem of AGORA2 Escherichia coli KTE5, a genome-scale metabolic model of Escherichia coli KTE5, version 2.01. It holds 20 reactions and 13 genes.

1. adenosylcobinamide-phosphate synthase (ADCPS1), EC 6.3.1.10
   adenosyl-cobyric acid + 1-Aminopropan-2-ol + ATP → Adenosyl cobinamide + ADP + H+ + phosphate  (cytosol)
   Genes: 1169326.3.891.peg

2. Adenosyl cobinamide kinase (ADOCBIK), EC 2.7.1.156
   Adenosyl cobinamide + ATP → Adenosyl cobinamide phosphate + ADP + H+  (cytosol)
   Genes: WCE_RS14900 or (WCE_RS00715 or WP_000951841.1)

3. Adenosyl cobinamide phosphate guanyltransferase (ACBIPGT), EC 2.7.1.156
   Adenosyl cobinamide phosphate + GTP + H+ → Adenosine-GDP-cobinamide + Diphosphate  (cytosol)
   Genes: 1169326.3.2091_35.peg

4. Adenosylcobalamin 5-phosphate synthase (ADOCBLS), EC 3.1.3.73
   Adenosine-GDP-cobinamide + N1-(alpha-D-ribosyl)-5,6-dimethylbenzimidazole → Adenosylcobalamin + GMP + H+  (cytosol)
   Genes: 1169326.3.2090_37.peg

5. cob(I)alamin adenosyltransferase (CBLAT), EC 2.5.1.17
   ATP + Cob(I)alamin + H+ ⇌ Adenosylcobalamin + triphosphate(5-)  (cytosol)

6. Cobinamide adenyltransferase (CBIAT), EC 2.5.1.17
   ATP + Cobinamide + H+ ⇌ Adenosyl cobinamide + triphosphate(5-)  (cytosol)
   Genes: WCE_RS18205

7. Adenosyl cobinamide kinase (GTP) (ADOCBIK2), EC 2.7.1.156
   Adenosyl cobinamide + GTP → Adenosyl cobinamide phosphate + GDP + H+  (cytosol)
   Genes: WCE_RS14900 or (WP_000951841.1 or WCE_RS00715)

8. adenosylcobinamide-phosphate synthase (ADCPS2), EC 6.3.1.10
   adenosyl-cobyric acid + D-1-Aminopropan-2-ol O-phosphate + ATP → Adenosyl cobinamide phosphate + ADP + H+ + phosphate  (cytosol)
   Genes: 1169326.3.891.peg

9. precorrin-4 C11-methyltransferase (CPC4MT), EC 2.1.1.133
   S-Adenosyl-L-methionine + cobalt-precorrin 4 → S-Adenosyl-L-homocysteine + cobalt-precorrin 5 + H+  (cytosol)

10. S adenosyl L methionine precorrin 1 C methyltransferase (P1CM)
   S-Adenosyl-L-methionine + Precorrin 1 ⇌ S-Adenosyl-L-homocysteine + dihydrosirohydrochlorin  (cytosol)
   Genes: WCE_RS07015

11. S adenosyl L methionine uroporphyrinogen III C methyltransferase (UPP3MT3)
   S-Adenosyl-L-methionine + Uroporphyrinogen III ⇌ S-Adenosyl-L-homocysteine + H+ + Precorrin 1  (cytosol)
   Genes: WCE_RS07015

12. sirohydrochlorin dehydrogenase (NAD) (SHCHD2), EC 1.3.1.76, 2.1.1.107
   dihydrosirohydrochlorin + NAD+ → H+ + NADH + sirohydrochlorin  (cytosol)
   Genes: 1169326.3.3759_1.peg or 1169326.3.3759_1.peg

13. sirohydrochlorin ferrochelatase (SHCHF), EC 2.1.1.107, 1.3.1.76, 4.99.1.4
   Fe2+ + sirohydrochlorin → 3 H+ + Siroheme  (cytosol)
   Genes: WCE_RS07015

14. precorrin-5 C1-methyltransferase (CPC5MT), EC 2.1.1.-
   S-Adenosyl-L-methionine + cobalt-precorrin 5 + H2O → Acetaldehyde + S-Adenosyl-L-homocysteine + cobalt-precorrin 6 + H+  (cytosol)

15. Oxygen Independent coproporphyrinogen-III oxidase (CPPPGO2), EC 1.3.99.22
   2 S-Adenosyl-L-methionine + Coproporphyrinogen III → 2 CO2 + 2 5-Deoxyadenosine + 2 L-methionine + Protoporphyrinogen IX  (cytosol)
   Genes: WCE_RS04455

16. protoporphyrinogen oxidase (anaerobic) (PPPGO3), EC 1.3.3.4
   3 Fumarate + Protoporphyrinogen IX → Protoporphyrin + 3 Succinate  (cytosol)
   Genes: WCE_RS04520

17. cob(II)yrinic acid a,c-diamide reductase (CYRDAR), EC 1.16.8.1
   2 Cob(II)yrinate a,c diamide + NADH → 2 Cob(I)yrinate a,c diamide + H+ + NAD+  (cytosol)

18. cob(I)yrinic acid a,c-diamide adenosyltransferase (CYRDAAT), EC 2.5.1.17
   ATP + Cob(I)yrinate a,c diamide + H+ → Adenosyl cobyrinate diamide + triphosphate(5-)  (cytosol)
   Genes: 1169326.3.1385_31.peg

19. L threonine kinase (LTHRK), EC 2.7.1.177
   ATP + L-threonine → ADP + H+ + L-Threonine O-3-phosphate  (cytosol)

20. alpha-ribazole 5-phosphate phosphatase (RZ5PP), EC 3.1.3.-
   N1-(5-Phospho-alpha-D-ribosyl)-5,6-dimethylbenzimidazole + H2O → phosphate + N1-(alpha-D-ribosyl)-5,6-dimethylbenzimidazole  (cytosol)
   Genes: WCE_RS22565